# Nucleotide metabolism - Idiomarina loihiensis GSL 199
KEGG pathway ili01232
Organism: Idiomarina loihiensis GSL 199 (Prokaryotes > Bacteria > other Gammaproteobacteria > Idiomarina)
Genes are placed on KEGG's reference pathway by orthology. The organism may not use every step.
Class: Pathway map

Deoxyribonucleotide biosynthesis, ADP/GDP/CDP/UDP => dATP/dGTP/dCTP/dUTP (module M00053, complete in this genome):
Step 1: ADP => dADP. dADP + Thioredoxin disulfide + H2O <=> Thioredoxin + ADP (R02017, EC 1.17.4.1). Catalysed by ribonucleoside-diphosphate reductase alpha chain: K734_06850; ribonucleoside-diphosphate reductase beta chain: nrdB (K734_06855).
Step 2: dADP <=> dATP. ATP + dADP <=> ADP + dATP (R01137, EC 2.7.4.6). Catalysed by nucleoside-diphosphate kinase: K734_10260.
Step 3: New starting compound: GDP => dGDP. dGDP + Thioredoxin disulfide + H2O <=> GDP + Thioredoxin (R02019, EC 1.17.4.1). Catalysed by ribonucleoside-diphosphate reductase alpha chain: K734_06850; ribonucleoside-diphosphate reductase beta chain: nrdB.
Step 4: dGDP <=> dGTP. ATP + dGDP <=> ADP + dGTP (R01857, EC 2.7.4.6). Catalysed by nucleoside-diphosphate kinase: K734_10260.
Step 5: New starting compound: CDP => dCDP. dCDP + Thioredoxin disulfide + H2O <=> Thioredoxin + CDP (R02024, EC 1.17.4.1). Catalysed by ribonucleoside-diphosphate reductase alpha chain: K734_06850; ribonucleoside-diphosphate reductase beta chain: nrdB.
Step 6: dCDP <=> dCTP. ATP + dCDP <=> ADP + dCTP (R02326, EC 2.7.4.6). Catalysed by nucleoside-diphosphate kinase: K734_10260.
Step 7: New starting compound: UDP <=> dUDP. dUDP + Thioredoxin disulfide + H2O <=> Thioredoxin + UDP (R02018, EC 1.17.4.1). Catalysed by ribonucleoside-diphosphate reductase alpha chain: K734_06850; ribonucleoside-diphosphate reductase beta chain: nrdB.
Step 8: dUDP <=> dUTP. ATP + dUDP <=> ADP + dUTP (R02331, EC 2.7.4.6). Catalysed by nucleoside-diphosphate kinase: K734_10260.

Pyrimidine deoxyribonucleotide biosynthesis, UDP => dTTP (module M00938, complete in this genome):
Step 1: UDP <=> dUDP. Reaction R02018 (K734_06850, nrdB), as in step 7 of module M00053.
Step 2: dUDP <=> dUTP. Reaction R02331 (K734_10260), as in step 8 of module M00053.
Step 3: dUTP => dUMP. dUTP + H2O <=> dUMP + Diphosphate (R02100, EC 3.6.1.23). Catalysed by dUTP diphosphatase: K734_01190.
Step 4: dUMP => dTMP. dUMP + 5,10-Methylenetetrahydrofolate <=> Dihydrofolate + dTMP (R02101, EC 2.1.1.45). Catalysed by thymidylate synthase: thyA (K734_02540).
Step 5: dTMP => dTDP. ATP + dTMP <=> ADP + dTDP (R02094, EC 2.7.4.9). Catalysed by dTMP kinase: K734_06715.
Step 6: dTDP <=> dTTP. ATP + dTDP <=> ADP + dTTP (R02093, EC 2.7.4.6). Catalysed by nucleoside-diphosphate kinase: K734_10260.

Guanine ribonucleotide biosynthesis, IMP => GDP,GTP (module M00050, complete in this genome):
Step 1: IMP => Xanthosine 5'-phosphate. IMP + NAD+ + H2O <=> Xanthosine 5'-phosphate + NADH + H+ (R01130, EC 1.1.1.205). Catalysed by IMP dehydrogenase: K734_02895.
Step 2: Xanthosine 5'-phosphate => GMP. ATP + Xanthosine 5'-phosphate + Ammonia <=> AMP + Diphosphate + GMP (R01230, EC 6.3.5.2). Catalysed by GMP synthase (glutamine-hydrolysing): guaA (K734_02900). Alternatively: ATP + Xanthosine 5'-phosphate + L-Glutamine + H2O <=> AMP + Diphosphate + GMP + L-Glutamate (R01231, EC 6.3.5.2). Catalysed by GMP synthase (glutamine-hydrolysing): guaA.
Step 3: GMP <=> GDP. ATP + GMP <=> ADP + GDP (R00332, EC 2.7.4.8). Catalysed by guanylate kinase: K734_11990.
Step 4: GDP <=> GTP. ATP + GDP <=> ADP + GTP (R00330, EC 2.7.4.6). Catalysed by nucleoside-diphosphate kinase: K734_10260.

Pyrimidine ribonucleotide biosynthesis, UMP => UDP/UTP,CDP/CTP (module M00052, complete in this genome):
Step 1: UMP <=> UDP. ATP + UMP <=> ADP + UDP (R00158, EC 2.7.4.22). Catalysed by uridylate kinase: pyrH (K734_04235).
Step 2: UDP <=> UTP. ATP + UDP <=> ADP + UTP (R00156, EC 2.7.4.6). Catalysed by nucleoside-diphosphate kinase: K734_10260.
Step 3: UTP => CTP. ATP + UTP + Ammonia <=> ADP + Orthophosphate + CTP (R00571, EC 6.3.4.2). Catalysed by CTP synthase: pyrG (K734_03875). Alternatively: ATP + UTP + L-Glutamine + H2O <=> ADP + Orthophosphate + CTP + L-Glutamate (R00573, EC 6.3.4.2). Catalysed by CTP synthase: pyrG.
Step 4: CTP <=> CDP. ATP + CDP <=> ADP + CTP (R00570, EC 2.7.4.6). Catalysed by nucleoside-diphosphate kinase: K734_10260.

Adenine ribonucleotide biosynthesis, IMP => ADP,ATP (module M00049, complete in this genome):
Step 1: IMP => N6-(1,2-Dicarboxyethyl)-AMP. GTP + IMP + L-Aspartate <=> GDP + Orthophosphate + N6-(1,2-Dicarboxyethyl)-AMP (R01135, EC 6.3.4.4). Catalysed by adenylosuccinate synthase: K734_01690.
Step 2: N6-(1,2-Dicarboxyethyl)-AMP => AMP. N6-(1,2-Dicarboxyethyl)-AMP <=> Fumarate + AMP (R01083, EC 4.3.2.2). Catalysed by adenylosuccinate lyase: K734_06595.
Step 3: AMP <=> ADP. ATP + AMP <=> 2 ADP (R00127, EC 2.7.4.3). Catalysed by adenylate kinase: K734_09290.
Step 4: ADP <=> ATP. ATP + NDP <=> ADP + Nucleoside triphosphate (R00331, EC 2.7.4.6). Catalysed by nucleoside-diphosphate kinase: K734_10260.

Adenine ribonucleotide degradation, AMP => Urate (module M00958, partly present):
Step 1: AMP => IMP. Reaction R00181. No gene is listed for this step.
Step 2: IMP => Inosine. IMP + H2O <=> Inosine + Orthophosphate (R01126, EC 3.1.3.5). Catalysed by 5'/3'-nucleotidase: K734_03755; 5'-nucleotidase / UDP-sugar diphosphatase: K734_08405.
Step 3: From the substrate of step 1: AMP => Adenosine. AMP + H2O <=> Adenosine + Orthophosphate (R00183, EC 3.1.3.5). Catalysed by 5'/3'-nucleotidase: K734_03755; 5'-nucleotidase / UDP-sugar diphosphatase: K734_08405.
Step 4: Adenosine => Inosine. Adenosine + H2O <=> Inosine + Ammonia (R01560, EC 3.5.4.4). Catalysed by adenosine deaminase: K734_01805; purine-nucleoside/S-methyl-5'-thioadenosine phosphorylase / adenosine deaminase: K734_05945.
Step 5: Inosine <=> Hypoxanthine. Inosine + Orthophosphate <=> Hypoxanthine + alpha-D-Ribose 1-phosphate (R01863, EC 2.4.2.1). Catalysed by purine-nucleoside phosphorylase: K734_00870; purine-nucleoside/S-methyl-5'-thioadenosine phosphorylase / adenosine deaminase: K734_05945.
Step 6: Hypoxanthine => Xanthine. Reaction R01768 or R01769. No gene is listed for this step.
Step 7: Xanthine => Urate. Reaction R02103 or R02107. No gene is listed for this step.

Guanine ribonucleotide degradation, GMP => Urate (module M00959, partly present):
Step 1: GMP => Guanosine. GMP + H2O <=> Guanosine + Orthophosphate (R01227, EC 3.1.3.5). Catalysed by 5'/3'-nucleotidase: K734_03755; 5'-nucleotidase / UDP-sugar diphosphatase: K734_08405.
Step 2: Guanosine <=> Guanine. Guanosine + Orthophosphate <=> Guanine + alpha-D-Ribose 1-phosphate (R02147, EC 2.4.2.1). Catalysed by purine-nucleoside phosphorylase: K734_00870; purine-nucleoside/S-methyl-5'-thioadenosine phosphorylase / adenosine deaminase: K734_05945.
Step 3: Guanine => Xanthine. Reaction R01676. No gene is listed for this step.
Step 4: Xanthine => Urate. Reaction R02103 or R02107. No gene is listed for this step.

Further reactions:
* AMP => Adenine. AMP + H2O <=> Adenine + D-Ribose 5-phosphate (R00182, EC 3.2.2.4). Catalysed by pyrimidine/purine-5'-nucleotide nucleosidase: K734_04310.
* Adenine <=> AMP. AMP + Diphosphate <=> Adenine + 5-Phospho-alpha-D-ribose 1-diphosphate (R00190, EC 2.4.2.7). Catalysed by adenine phosphoribosyltransferase: K734_09315.
* dGTP => Deoxyguanosine. dGTP + H2O <=> Deoxyguanosine + Triphosphate (R01856, EC 3.1.5.1). Catalysed by dGTPase: K734_03715, K734_12675.
* dGMP => Deoxyguanosine. dGMP + H2O <=> Deoxyguanosine + Orthophosphate (R01968, EC 3.1.3.5). Catalysed by 5'/3'-nucleotidase: K734_03755; 5'-nucleotidase / UDP-sugar diphosphatase: K734_08405.
* Deoxyguanosine <=> Guanine. Deoxyguanosine + Orthophosphate <=> Guanine + 2-Deoxy-D-ribose 1-phosphate (R01969, EC 2.4.2.1). Catalysed by purine-nucleoside phosphorylase: K734_00870.
* Guanine => GMP. GMP + Diphosphate <=> Guanine + 5-Phospho-alpha-D-ribose 1-diphosphate (R01229, EC 2.4.2.22). Catalysed by xanthine phosphoribosyltransferase: K734_04455.
* dGMP <=> dGDP. ATP + dGMP <=> ADP + dGDP (R02090, EC 2.7.4.8). Catalysed by guanylate kinase: K734_11990.
* CMP => Cytosine. CMP + H2O <=> Cytosine + D-Ribose 5-phosphate (R00510, EC 3.2.2.10). Catalysed by pyrimidine/purine-5'-nucleotide nucleosidase: K734_04310.
* UMP => Uridine. UMP + H2O <=> Uridine + Orthophosphate (R00963, EC 3.1.3.5). Catalysed by 5'/3'-nucleotidase: K734_03755; 5'-nucleotidase / UDP-sugar diphosphatase: K734_08405.
* Uridine => UMP. ATP + Uridine <=> ADP + UMP (R00964, EC 2.7.1.48). Catalysed by uridine kinase: K734_07725.
* UMP => Uracil. UMP + H2O <=> Uracil + D-Ribose 5-phosphate (R12955, EC 3.2.2.10). Catalysed by pyrimidine/purine-5'-nucleotide nucleosidase: K734_04310.
* Uridine => UMP. GTP + Uridine <=> GDP + UMP (R00968, EC 2.7.1.48). Catalysed by uridine kinase: K734_07725.
* CMP => Cytidine. CMP + H2O <=> Cytidine + Orthophosphate (R00511, EC 3.1.3.5). Catalysed by 5'/3'-nucleotidase: K734_03755; 5'-nucleotidase / UDP-sugar diphosphatase: K734_08405.
* Cytidine => CMP. ATP + Cytidine <=> ADP + CMP (R00513, EC 2.7.1.48). Catalysed by uridine kinase: K734_07725.
* CMP <=> CDP. ATP + CMP <=> ADP + CDP (R00512, EC 2.7.4.25). Catalysed by CMP/dCMP kinase: K734_06815.
* Cytidine => CMP. GTP + Cytidine <=> GDP + CMP (R00517, EC 2.7.1.48). Catalysed by uridine kinase: K734_07725.
* dUMP => dUDP. ATP + dUMP <=> ADP + dUDP (R02098, EC 2.7.4.9). Catalysed by dTMP kinase: K734_06715.
* dUMP => Deoxyuridine. dUMP + H2O <=> Deoxyuridine + Orthophosphate (R02102, EC 3.1.3.5). Catalysed by 5'/3'-nucleotidase: K734_03755; 5'-nucleotidase / UDP-sugar diphosphatase: K734_08405.
* Deoxyuridine => dUMP. ATP + Deoxyuridine <=> ADP + dUMP (R02099, EC 2.7.1.21). Catalysed by thymidine kinase: K734_01810.
* dCMP => Deoxycytidine. dCMP + H2O <=> Deoxycytidine + Orthophosphate (R01664, EC 3.1.3.5). Catalysed by 5'/3'-nucleotidase: K734_03755; 5'-nucleotidase / UDP-sugar diphosphatase: K734_08405.
* dCMP <=> dCDP. ATP + dCMP <=> ADP + dCDP (R01665, EC 2.7.4.25). Catalysed by CMP/dCMP kinase: K734_06815.
* dCTP => dUTP. dCTP + H2O <=> dUTP + Ammonia (R02325, EC 3.5.4.13). Catalysed by dCTP deaminase: dcd (K734_03555).
* dTMP => Thymidine. dTMP + H2O <=> Thymidine + Orthophosphate (R01569, EC 3.1.3.5). Catalysed by 5'/3'-nucleotidase: K734_03755; 5'-nucleotidase / UDP-sugar diphosphatase: K734_08405.
* Thymidine => dTMP. ATP + Thymidine <=> ADP + dTMP (R01567, EC 2.7.1.21). Catalysed by thymidine kinase: K734_01810.
* dTMP => Thymine. dTMP + H2O <=> Thymine + 2-Deoxy-D-ribose 1-phosphate (R12956, EC 3.2.2.10). Catalysed by pyrimidine/purine-5'-nucleotide nucleosidase: K734_04310.
* Thymidine <=> Thymine. Thymidine + Orthophosphate <=> Thymine + 2-Deoxy-D-ribose 1-phosphate (R01570, EC 2.4.2.4). Catalysed by thymidine phosphorylase: K734_09475.
* dTTP => dTMP. dTTP + H2O <=> dTMP + Diphosphate (R11323, EC 3.6.1.9, 3.6.1.-). Catalysed by nucleoside triphosphate diphosphatase: K734_04035; nucleoside triphosphate pyrophosphatase: K734_01925.
* Adenosine <=> Adenine. Adenosine + Orthophosphate <=> Adenine + alpha-D-Ribose 1-phosphate (R01561, EC 2.4.2.1). Catalysed by purine-nucleoside phosphorylase: K734_00870; purine-nucleoside/S-methyl-5'-thioadenosine phosphorylase / adenosine deaminase: K734_05945.
* Xanthine => Xanthosine 5'-phosphate. Xanthosine 5'-phosphate + Diphosphate <=> Xanthine + 5-Phospho-alpha-D-ribose 1-diphosphate (R02142, EC 2.4.2.22). Catalysed by xanthine phosphoribosyltransferase: K734_04455.
* Xanthosine 5'-phosphate => Xanthosine. Xanthosine 5'-phosphate + H2O <=> Xanthosine + Orthophosphate (R02719, EC 3.1.3.5). Catalysed by 5'/3'-nucleotidase: K734_03755; 5'-nucleotidase / UDP-sugar diphosphatase: K734_08405.
* Xanthosine <=> Xanthine. Xanthosine + Orthophosphate <=> Xanthine + alpha-D-Ribose 1-phosphate (R02297, EC 2.4.2.1). Catalysed by purine-nucleoside phosphorylase: K734_00870.
* ATP => AMP. ATP + H2O <=> AMP + Diphosphate (R00087, EC 3.6.1.9). Catalysed by nucleoside triphosphate diphosphatase: K734_04035.
* ATP => dATP. ATP + Formate <=> dATP + CO2 + H2O (R11634, EC 1.1.98.6). Catalysed by ribonucleoside-triphosphate reductase (formate): K734_00940.
* GTP => GMP. GTP + H2O <=> GMP + Diphosphate (R00426, EC 3.6.1.9). Catalysed by nucleoside triphosphate diphosphatase: K734_04035.
* GTP => dGTP. GTP + Formate <=> dGTP + CO2 + H2O (R11633, EC 1.1.98.6). Catalysed by ribonucleoside-triphosphate reductase (formate): K734_00940.
* UTP => UMP. UTP + H2O <=> UMP + Diphosphate (R00662, EC 3.6.1.9, 3.6.1.-). Catalysed by nucleoside triphosphate diphosphatase: K734_04035; nucleoside triphosphate pyrophosphatase: K734_01925.
* UTP => dUTP. UTP + Formate <=> dUTP + CO2 + H2O (R11635, EC 1.1.98.6). Catalysed by ribonucleoside-triphosphate reductase (formate): K734_00940.
* CTP => CMP. CTP + H2O <=> CMP + Diphosphate (R00515, EC 3.6.1.9, 3.6.1.-). Catalysed by nucleoside triphosphate diphosphatase: K734_04035; nucleoside triphosphate pyrophosphatase: K734_01925.
* CTP => dCTP. CTP + Formate <=> dCTP + CO2 + H2O (R11636, EC 1.1.98.6). Catalysed by ribonucleoside-triphosphate reductase (formate): K734_00940.
* XTP => Xanthosine 5'-phosphate. XTP + H2O <=> Xanthosine 5'-phosphate + Diphosphate (R02720, EC 3.6.1.66). Catalysed by XTP/dITP diphosphohydrolase: K734_09965.
* dIDP <=> dITP. ATP + dIDP <=> ADP + dITP (R03530, EC 2.7.4.6). Catalysed by nucleoside-diphosphate kinase: K734_10260.
* dITP => 2'-Deoxyinosine 5'-phosphate. dITP + H2O <=> 2'-Deoxyinosine 5'-phosphate + Diphosphate (R03531, EC 3.6.1.66). Catalysed by XTP/dITP diphosphohydrolase: K734_09965.
* 2'-Deoxyinosine 5'-phosphate => Deoxyinosine. 2'-Deoxyinosine 5'-phosphate + H2O <=> Deoxyinosine + Orthophosphate (R12958, EC 3.1.3.5). Catalysed by 5'/3'-nucleotidase: K734_03755; 5'-nucleotidase / UDP-sugar diphosphatase: K734_08405.
* Deoxyinosine <=> Hypoxanthine. Deoxyinosine + Orthophosphate <=> Hypoxanthine + 2-Deoxy-D-ribose 1-phosphate (R02748, EC 2.4.2.1). Catalysed by purine-nucleoside phosphorylase: K734_00870.
* IDP <=> ITP. ATP + IDP <=> ADP + ITP (R00722, EC 2.7.4.6). Catalysed by nucleoside-diphosphate kinase: K734_10260.
* dAMP <=> dADP. ATP + dAMP <=> ADP + dADP (R01547, EC 2.7.4.3). Catalysed by adenylate kinase: K734_09290.
* dAMP => Deoxyadenosine. dAMP + H2O <=> Deoxyadenosine + Orthophosphate (R02088, EC 3.1.3.5). Catalysed by 5'/3'-nucleotidase: K734_03755; 5'-nucleotidase / UDP-sugar diphosphatase: K734_08405.
* Deoxyadenosine => Deoxyinosine. Deoxyadenosine + H2O <=> Deoxyinosine + Ammonia (R02556, EC 3.5.4.4). Catalysed by adenosine deaminase: K734_01805.
* Deoxyadenosine <=> Adenine. Deoxyadenosine + Orthophosphate <=> Adenine + 2-Deoxy-D-ribose 1-phosphate (R02557, EC 2.4.2.1). Catalysed by purine-nucleoside phosphorylase: K734_00870.

Modules complete in this genome:
* Adenine ribonucleotide biosynthesis, IMP => ADP,ATP (M00049)
* Guanine ribonucleotide biosynthesis, IMP => GDP,GTP (M00050)
* Pyrimidine ribonucleotide biosynthesis, UMP => UDP/UTP,CDP/CTP (M00052)
* Deoxyribonucleotide biosynthesis, ADP/GDP/CDP/UDP => dATP/dGTP/dCTP/dUTP (M00053)
* Pyrimidine deoxyribonucleotide biosynthesis, UDP => dTTP (M00938)
